Generic genome-scale metabolic model of Homo sapiens (vttresearch/Comp2GPR): Hyaluronan metabolism
Organism: Homo sapiens
5 reactions and 8 genes.
The model file names no subsystems; reactions are grouped by the subsystem or pathway that their identifiers have in BiGG, VMH, KEGG or MetaCyc, so a group may be only a fragment of its pathway.

- UDP-glucuronate [cytosol] + UDP-N-acetylglucosamine [cytosol] => 2 H+ [cytosol] + hyaluronan biosynthesis, precursor 1 [extracellular] + 2 UDP [cytosol]. hyaluronan synthase (UDP-glucuronate) (EC 2.4.1.212), encoded by HAS3 or HAS1 or HAS2. MetaNetX MNXR100558.
- hyaluronan biosynthesis, precursor 1 [extracellular] + UDP-glucuronate [cytosol] + UDP-N-acetylglucosamine [cytosol] => 2 H+ [cytosol] + hyaluronate [extracellular] + 2 UDP [cytosol]. hyaluronan synthase (hyaluronan biosynthesis, precursor 1) (EC 2.4.1.212), encoded by HAS3 or HAS1 or HAS2. MetaNetX MNXR100559.
- H2O + hyaluronate => glucuronate + hyaluronan degradation product 1 in the lysosome. beta-glucuronidase (hyaluronate) (EC 3.2.1.31), encoded by KL or GUSB. MetaNetX MNXR100162.
- H2O + hyaluronan degradation product 1 => hyaluronan biosynthesis, precursor 1 + N-acetylglucosamine in the lysosome. beta-N-acetylhexosaminidase (hyaluronan degradation product 1) (EC 3.2.1.52), encoded by HEXB or HEXD or HEXA. MetaNetX MNXR101827.
- 2 H2O + hyaluronan biosynthesis, precursor 1 => glucuronate + N-acetylglucosamine in the lysosome. glucuronidase beta (hyaluronan biosynthesis, precursor 1) (EC 3.2.1.31), encoded by GUSB. MetaNetX MNXR100163.